# Cardiolipin Biosynthesis CL(13:0/16:0/i-24:0/25:0) (SMP0195229)

Organism: Homo sapiens
Category: Metabolite Pathway / Metabolic

## Summary
Cardiolipin (CL) is an important component of the inner mitochondrial membrane where it constitutes about 20% of the total lipid composition. It is essential for the optimal function of numerous enzymes that are involved in mitochondrial energy metabolism (Wikipedia). Cardiolipin biosynthesis occurs mainly in the mitochondria, but there also exists an alternative synthesis route for CDP-diacylglycerol that takes place in the endoplasmic reticulum. This second route may supplement this pathway. All membrane-localized enzymes are coloured dark green in the image. First, dihydroxyacetone phosphate (or glycerone phosphate) from glycolysis is used by the cytosolic enzyme glycerol-3-phosphate dehydrogenase [NAD(+)] to synthesize sn-glycerol 3-phosphate. Second, the mitochondrial outer membrane enzyme glycerol-3-phosphate acyltransferase esterifies an acyl-group to the sn-1 position of sn-glycerol 3-phosphate to form 1-acyl-sn-glycerol 3-phosphate (lysophosphatidic acid or LPA). Third, the enzyme 1-acyl-sn-glycerol-3-phosphate acyltransferase converts LPA into phosphatidic acid (PA or 1,2-diacyl-sn-glycerol 3-phosphate) by esterifying an acyl-group to the sn-2 position of the glycerol backbone. PA is then transferred to the inner mitochondrial membrane to continue cardiolipin synthesis. Fourth, magnesium-dependent phosphatidate cytidylyltransferase catalyzes the conversion of PA into CDP-diacylglycerol. Fifth, CDP-diacylglycerol--glycerol-3-phosphate 3-phosphatidyltransferase synthesizes phosphatidylglycerophosphate (PGP). Sixth, phosphatidylglycerophosphatase and protein-tyrosine phosphatase dephosphorylates PGP to form phosphatidylglycerol (PG). Last, cardiolipin synthase catalyzes the synthesis of cardiolipin by transferring a phosphatidyl group from a second CDP-diacylglycerol to PG. It requires a divalent metal cation cofactor.

## References
PMID 16678169, PMID 21173190, PMID 22409430, PMID 16460752, PMID 24549054, PMID 7772607, PMID 14702039, PMID 17974005